Phenylalanine metabolism in Blautia wexlerae DSM 19850
Subsystem of . (ModelSEED/MicrobiomeNotebooks), a genome-scale metabolic model of Blautia wexlerae DSM 19850. It holds 3 reactions and 9 genes.
The model file names no subsystems; reactions are grouped by the subsystem or pathway that their identifiers have in BiGG, VMH, KEGG or MetaCyc, so a group may be only a fragment of its pathway.

reaction | equation | compartment | EC | gene rule | PMID
rxn00171_c0: acetaldehyde:NAD+ oxidoreductase (CoA-acetylating) | NAD + CoA + Acetaldehyde <-> NADH + Acetyl-CoA + H+ | cytosol | 1.2.1.10 | NMGHJI_18115 or NMGHJI_05600 or NMGHJI_11340 or NMGHJI_13695 or NMGHJI_16090 or NMGHJI_17785 or NMGHJI_18115 | -
rxn01842_c0: Phenylacetate:CoA ligase | ATP + CoA + PACT -> PPi + AMP + 2 H+ + Phenylacetyl-CoA | cytosol | 6.2.1.30 | NMGHJI_01970 | -
rxn00493_c0: L-Phenylalanine:2-oxoglutarate aminotransferase | 2-Oxoglutarate + L-Phenylalanine <-> L-Glutamate + Phenylpyruvate | cytosol | 2.6.1.1, 2.6.1.5, 2.6.1.57 | NMGHJI_18180 or NMGHJI_18180 or NMGHJI_17225 | -